pyrimidine ribonucleosides salvage II in an organism or community that the file does not name
Subsystem of BY (cumbof/muODE), a genome-scale metabolic model of an organism or community that the file does not name. It holds 5 reactions and 1 gene.

1. Cytidine aminohydrolase (rxn01368_c0), EC 3.5.4.5
   H2O + H+ + Cytidine -> NH3 + Uridine  (cytosol)

2. Uridine ribohydrolase (rxn00797_c0), EC 3.2.2.3
   H2O + Uridine <-> Uracil + D-Ribose  (cytosol)
   Genes: CM170637_1_2881

3. Uridine ribohydrolase (rxn15118_c0), EC 3.2.2.3
   H2O + Uridine <-> Uracil + beta-D-Ribofuranose  (cytosol)
   Genes: CM170637_1_2881

4. Deoxycytidine aminohydrolase (rxn01800_c0), EC 3.5.4.5
   H2O + H+ + Deoxycytidine -> NH3 + Deoxyuridine  (cytosol)

5. 5'-deoxy-5-fluorocytidine aminohydrolase (rxn11749_c0), EC 3.5.4.5
   H2O + H+ + 5'-Deoxy-5-fluorocytidine -> NH3 + Doxifluridine  (cytosol)